One subsystem of AGORA2 Escherichia coli 94 0618, a genome-scale metabolic model of Escherichia coli 94 0618, version 2.01: 1140 reactions (part 1 of 5).

1. 1,5-Diaminopentane diffusion extracellular to periplasm
   1,5-Diaminopentane [extracellular space] <-> 1,5-Diaminopentane [periplasm]

2. Lysine/Cadaverine antiporter, periplasmatic
   1,5-Diaminopentane [cytosol] + proton [periplasm] + L-lysine [periplasm] <-> 1,5-Diaminopentane [periplasm] + proton [cytosol] + L-lysine [cytosol]

3. L-lysine reversible transport via proton symport, periplasmatic
   proton [periplasm] + L-lysine [periplasm] <-> proton [cytosol] + L-lysine [cytosol]

4. L-lysine transport out via proton antiport (cytoplasm to extracellular), periplasmatic
   proton [periplasm] + L-lysine [cytosol] -> proton [cytosol] + L-lysine [periplasm]

5. L-lysine diffusion extracellular to periplasm
   L-lysine [extracellular space] <-> L-lysine [periplasm]

6. 1,5-Diaminopentane (cadaverine) export, periplasmatic
   1,5-Diaminopentane [cytosol] -> 1,5-Diaminopentane [periplasm]

7. 1-hydroxy S-ibuprofen-glucuronide diffusion extracellular to periplasm
   1-hydroxy S-ibuprofen-glucuronide [extracellular space] <-> 1-hydroxy S-ibuprofen-glucuronide [periplasm]

8. Glucuronate transport in via proton symport (in),1-hydroxy S-ibuprofen-glucuronide, periplasmatic
   1-hydroxy S-ibuprofen-glucuronide [periplasm] + proton [periplasm] -> 1-hydroxy S-ibuprofen-glucuronide [cytosol] + proton [cytosol]

9. beta-glucuronidase reaction product export,1-hydroxy S-ibuprofen, periplasmatic
   1-hydroxy S-ibuprofen [cytosol] -> 1-hydroxy S-ibuprofen [periplasm]

10. 1-hydroxy S-ibuprofen diffusion extracellular to periplasm
   1-hydroxy S-ibuprofen [extracellular space] <-> 1-hydroxy S-ibuprofen [periplasm]

11. 1-OH-midazolam-glucuronide diffusion extracellular to periplasm
   1-OH-midazolam-glucuronide [extracellular space] <-> 1-OH-midazolam-glucuronide [periplasm]

12. Glucuronate transport in via proton symport 1-OH-midazolam-glucuronide, periplasmatic
   1-OH-midazolam-glucuronide [periplasm] + proton [periplasm] -> 1-OH-midazolam-glucuronide [cytosol] + proton [cytosol]

13. beta-glucuronidase reaction product export 1-OH-midazolam, periplasmatic
   1-OH-midazolam [cytosol] -> 1-OH-midazolam [periplasm]

14. 1-OH-midazolam diffusion extracellular to periplasm
   1-OH-midazolam [extracellular space] <-> 1-OH-midazolam [periplasm]

15. 2-Dehydro-3-deoxy-D-gluconate diffusion extracellular to periplasm
   2-Dehydro-3-deoxy-D-gluconate [extracellular space] <-> 2-Dehydro-3-deoxy-D-gluconate [periplasm]

16. 2-dehydro-3-deoxy-D-gluconate transport via proton symport, reversible, periplasmatic
   2-Dehydro-3-deoxy-D-gluconate [periplasm] + proton [periplasm] <-> 2-Dehydro-3-deoxy-D-gluconate [cytosol] + proton [cytosol]

17. 2-Demethylmenaquinone 8 diffusion extracellular to periplasm
   2-Demethylmenaquinone 8 [extracellular space] <-> 2-Demethylmenaquinone 8 [periplasm]

18. 2-Demethylmenaquinone 8 uptake via ABC transporter, periplasmatic
   2-Demethylmenaquinone 8 [periplasm] + ATP [cytosol] + Water [cytosol] -> 2-Demethylmenaquinone 8 [cytosol] + ADP [cytosol] + proton [cytosol] + hydrogenphosphate [cytosol]

19. 2-hydroxy-atorvastatin-acyl-glucuronide diffusion extracellular to periplasm
   2-hydroxy-atorvastatin-acyl-glucuronide [extracellular space] <-> 2-hydroxy-atorvastatin-acyl-glucuronide [periplasm]

20. Glucuronate transport in via proton symport 2-hydroxy-atorvastatin-acyl-glucuronide, periplasmatic
   2-hydroxy-atorvastatin-acyl-glucuronide [periplasm] + proton [periplasm] -> 2-hydroxy-atorvastatin-acyl-glucuronide [cytosol] + proton [cytosol]

21. beta-glucuronidase reaction product export 2-hydroxy-atorvastatin-acid / ortho-hydroxy-atorvastatin acid, periplasmatic
   2-hydroxy-atorvastatin-acid / ortho-hydroxy-atorvastatin acid [cytosol] -> 2-hydroxy-atorvastatin-acid / ortho-hydroxy-atorvastatin acid [periplasm]

22. 2-hydroxy-atorvastatin-acid / ortho-hydroxy-atorvastatin acid diffusion extracellular to periplasm
   2-hydroxy-atorvastatin-acid / ortho-hydroxy-atorvastatin acid [extracellular space] <-> 2-hydroxy-atorvastatin-acid / ortho-hydroxy-atorvastatin acid [periplasm]

23. 2-hydroxy-atorvastatin-lactone-glucuronide diffusion extracellular to periplasm
   2-hydroxy-atorvastatin-lactone-glucuronide [extracellular space] <-> 2-hydroxy-atorvastatin-lactone-glucuronide [periplasm]

24. Glucuronate transport in via proton symport 2-hydroxy-atorvastatin-lactone-glucuronide, periplasmatic
   2-hydroxy-atorvastatin-lactone-glucuronide [periplasm] + proton [periplasm] -> 2-hydroxy-atorvastatin-lactone-glucuronide [cytosol] + proton [cytosol]

25. beta-glucuronidase reaction product export 2-hydroxy-atorvastatin-lactone / ortho-hydroxy-atorvastatin lactone, periplasmatic
   2-hydroxy-atorvastatin-lactone / ortho-hydroxy-atorvastatin lactone [cytosol] -> 2-hydroxy-atorvastatin-lactone / ortho-hydroxy-atorvastatin lactone [periplasm]

26. 2-hydroxy-atorvastatin-lactone / ortho-hydroxy-atorvastatin lactone diffusion extracellular to periplasm
   2-hydroxy-atorvastatin-lactone / ortho-hydroxy-atorvastatin lactone [extracellular space] <-> 2-hydroxy-atorvastatin-lactone / ortho-hydroxy-atorvastatin lactone [periplasm]

27. 2-hydroxy S-ibuprofen-glucuronide diffusion extracellular to periplasm
   2-hydroxy S-ibuprofen-glucuronide [extracellular space] <-> 2-hydroxy S-ibuprofen-glucuronide [periplasm]

28. Glucuronate transport in via proton symport (in),2-hydroxy S-ibuprofen-glucuronide, periplasmatic
   2-hydroxy S-ibuprofen-glucuronide [periplasm] + proton [periplasm] -> 2-hydroxy S-ibuprofen-glucuronide [cytosol] + proton [cytosol]

29. beta-glucuronidase reaction product export,2-hydroxy-S-ibuprofen, periplasmatic
   2-hydroxy-S-ibuprofen [cytosol] -> 2-hydroxy-S-ibuprofen [periplasm]

30. 2-hydroxy-S-ibuprofen diffusion extracellular to periplasm
   2-hydroxy-S-ibuprofen [extracellular space] <-> 2-hydroxy-S-ibuprofen [periplasm]

31. 2-Oxobutanoate diffusion extracellular to periplasm
   2-Oxobutanoate [extracellular space] <-> 2-Oxobutanoate [periplasm]

32. 2-Oxobutanoate transport via proton symport, reversible, periplasmatic
   2-Oxobutanoate [periplasm] + proton [periplasm] <-> 2-Oxobutanoate [cytosol] + proton [cytosol]

33. 2-Hydroxy Carbamazepine Glucuronide diffusion extracellular to periplasm
   2-Hydroxy Carbamazepine Glucuronide [extracellular space] <-> 2-Hydroxy Carbamazepine Glucuronide [periplasm]

34. Glucuronate transport in via proton symport 2-Hydroxy Carbamazepine Glucuronide, periplasmatic
   2-Hydroxy Carbamazepine Glucuronide [periplasm] + proton [periplasm] -> 2-Hydroxy Carbamazepine Glucuronide [cytosol] + proton [cytosol]

35. beta-glucuronidase reaction product export 2-Hydroxycarbamazepine, periplasmatic
   2-Hydroxycarbamazepine [cytosol] -> 2-Hydroxycarbamazepine [periplasm]

36. 2-Hydroxycarbamazepine diffusion extracellular to periplasm
   2-Hydroxycarbamazepine [extracellular space] <-> 2-Hydroxycarbamazepine [periplasm]

37. 2-Hydroxymetronidazole Glucuronide diffusion extracellular to periplasm
   2-Hydroxymetronidazole Glucuronide [extracellular space] <-> 2-Hydroxymetronidazole Glucuronide [periplasm]

38. Glucuronate transport in via proton symport 2-Hydroxymetronidazole Glucuronide, periplasmatic
   2-Hydroxymetronidazole Glucuronide [periplasm] + proton [periplasm] -> 2-Hydroxymetronidazole Glucuronide [cytosol] + proton [cytosol]

39. beta-glucuronidase reaction product export 2-Hydroxymetronidazole, periplasmatic
   2-Hydroxymetronidazole [cytosol] -> 2-Hydroxymetronidazole [periplasm]

40. 2-Hydroxymetronidazole diffusion extracellular to periplasm
   2-Hydroxymetronidazole [extracellular space] <-> 2-Hydroxymetronidazole [periplasm]

41. L-dopa diffusion extracellular to periplasm
   L-dopa [extracellular space] <-> L-dopa [periplasm]

42. L-Dopa/Dopamine antiport, periplasmatic
   L-dopa [periplasm] + Dopamine [cytosol] <-> L-dopa [cytosol] + Dopamine [periplasm]

43. Dopamine diffusion extracellular to periplasm
   Dopamine [extracellular space] <-> Dopamine [periplasm]

44. 3-hydroxy S-ibuprofen-glucuronide diffusion extracellular to periplasm
   3-hydroxy S-ibuprofen-glucuronide [extracellular space] <-> 3-hydroxy S-ibuprofen-glucuronide [periplasm]

45. Glucuronate transport in via proton symport (in),3-hydroxy S-ibuprofen-glucuronide, periplasmatic
   3-hydroxy S-ibuprofen-glucuronide [periplasm] + proton [periplasm] -> 3-hydroxy S-ibuprofen-glucuronide [cytosol] + proton [cytosol]

46. beta-glucuronidase reaction product export,3-hydroxy S-ibuprofen, periplasmatic
   3-hydroxy S-ibuprofen [cytosol] -> 3-hydroxy S-ibuprofen [periplasm]

47. 3-hydroxy S-ibuprofen diffusion extracellular to periplasm
   3-hydroxy S-ibuprofen [extracellular space] <-> 3-hydroxy S-ibuprofen [periplasm]

48. beta-glucuronidase reaction product export 3-methoxy-acetaminophen, periplasmatic
   3-methoxy-acetaminophen [cytosol] -> 3-methoxy-acetaminophen [periplasm]

49. 3-methoxy-acetaminophen diffusion extracellular to periplasm
   3-methoxy-acetaminophen [extracellular space] <-> 3-methoxy-acetaminophen [periplasm]

50. 3-Hydroxy Carbamazepine Glucuronide diffusion extracellular to periplasm
   3-Hydroxy Carbamazepine Glucuronide [extracellular space] <-> 3-Hydroxy Carbamazepine Glucuronide [periplasm]

51. Glucuronate transport in via proton symport 3-Hydroxy Carbamazepine Glucuronide, periplasmatic
   3-Hydroxy Carbamazepine Glucuronide [periplasm] + proton [periplasm] -> 3-Hydroxy Carbamazepine Glucuronide [cytosol] + proton [cytosol]

52. beta-glucuronidase reaction product export 3-Hydroxycarbamazepine, periplasmatic
   3-Hydroxycarbamazepine [cytosol] -> 3-Hydroxycarbamazepine [periplasm]

53. 3-Hydroxycarbamazepine diffusion extracellular to periplasm
   3-Hydroxycarbamazepine [extracellular space] <-> 3-Hydroxycarbamazepine [periplasm]

54. 3-Hydroxydesloratadine Glucuronide diffusion extracellular to periplasm
   3-Hydroxydesloratadine Glucuronide [extracellular space] <-> 3-Hydroxydesloratadine Glucuronide [periplasm]

55. Glucuronate transport in via proton symport 3-Hydroxydesloratadine Glucuronide, periplasmatic
   3-Hydroxydesloratadine Glucuronide [periplasm] + proton [periplasm] -> 3-Hydroxydesloratadine Glucuronide [cytosol] + proton [cytosol]

56. beta-glucuronidase reaction product export 3-Hydroxydesloratadine, periplasmatic
   3-Hydroxydesloratadine [cytosol] -> 3-Hydroxydesloratadine [periplasm]

57. 3-Hydroxydesloratadine diffusion extracellular to periplasm
   3-Hydroxydesloratadine [extracellular space] <-> 3-Hydroxydesloratadine [periplasm]

58. 3-Hydroxy N-Desethylamiodarone Glucuronide (3-Hydroxy_MDEA_Glc) (M15) diffusion extracellular to periplasm
   3-Hydroxy N-Desethylamiodarone Glucuronide (3-Hydroxy_MDEA_Glc) (M15) [extracellular space] <-> 3-Hydroxy N-Desethylamiodarone Glucuronide (3-Hydroxy_MDEA_Glc) (M15) [periplasm]

59. Glucuronate transport in via proton symport 3-Hydroxy N-Desethylamiodarone Glucuronide (3-Hydroxy_MDEA_Glc) (M15), periplasmatic
   3-Hydroxy N-Desethylamiodarone Glucuronide (3-Hydroxy_MDEA_Glc) (M15) [periplasm] + proton [periplasm] -> 3-Hydroxy N-Desethylamiodarone Glucuronide (3-Hydroxy_MDEA_Glc) (M15) [cytosol] + proton [cytosol]

60. beta-glucuronidase reaction product export 3-Hydroxy N-Desethylamiodarone (3-Hydroxy_MDEA) (M8), periplasmatic
   3-Hydroxy N-Desethylamiodarone (3-Hydroxy_MDEA) (M8) [cytosol] -> 3-Hydroxy N-Desethylamiodarone (3-Hydroxy_MDEA) (M8) [periplasm]

61. 3-Hydroxy N-Desethylamiodarone (3-Hydroxy_MDEA) (M8) diffusion extracellular to periplasm
   3-Hydroxy N-Desethylamiodarone (3-Hydroxy_MDEA) (M8) [extracellular space] <-> 3-Hydroxy N-Desethylamiodarone (3-Hydroxy_MDEA) (M8) [periplasm]

62. 3-Hydroxymorphinan O-Glucuronide diffusion extracellular to periplasm
   3-Hydroxymorphinan O-Glucuronide [extracellular space] <-> 3-Hydroxymorphinan O-Glucuronide [periplasm]

63. Glucuronate transport in via proton symport 3-Hydroxymorphinan O-Glucuronide, periplasmatic
   3-Hydroxymorphinan O-Glucuronide [periplasm] + proton [periplasm] -> 3-Hydroxymorphinan O-Glucuronide [cytosol] + proton [cytosol]

64. beta-glucuronidase reaction product export 3-Hydroxymorphinan, periplasmatic
   3-Hydroxymorphinan [cytosol] -> 3-Hydroxymorphinan [periplasm]

65. 3-Hydroxymorphinan diffusion extracellular to periplasm
   3-Hydroxymorphinan [extracellular space] <-> 3-Hydroxymorphinan [periplasm]

66. 4-Aminobutanoate diffusion extracellular to periplasm
   4-Aminobutanoate [extracellular space] <-> 4-Aminobutanoate [periplasm]

67. 4-aminobutyrate reversible transport in via proton symport, irreversible, periplasmatic
   4-Aminobutanoate [periplasm] + proton [periplasm] -> 4-Aminobutanoate [cytosol] + proton [cytosol]

68. 4-aminobutyrate/glutamate antiport, periplasmatic
   4-Aminobutanoate [cytosol] + L-glutamate [periplasm] <-> 4-Aminobutanoate [periplasm] + L-glutamate [cytosol]

69. 4-Aminobenzoate diffusion extracellular to periplasm
   4-Aminobenzoate [extracellular space] <-> 4-Aminobenzoate [periplasm]

70. 4-aminobenzoic acid transport via proton symport, periplasmatic
   4-Aminobenzoate [periplasm] + proton [periplasm] -> 4-Aminobenzoate [cytosol] + proton [cytosol]

71. 4-Dehydroxytempol 1-O-Glucuronide diffusion extracellular to periplasm
   4-Dehydroxytempol 1-O-Glucuronide [extracellular space] <-> 4-Dehydroxytempol 1-O-Glucuronide [periplasm]

72. Glucuronate transport in via proton symport 4-Dehydroxytempol 1-O-Glucuronide, periplasmatic
   4-Dehydroxytempol 1-O-Glucuronide [periplasm] + proton [periplasm] -> 4-Dehydroxytempol 1-O-Glucuronide [cytosol] + proton [cytosol]

73. beta-glucuronidase reaction product export 4-Dehydroxytempol, periplasmatic
   4-Dehydroxytempol [cytosol] -> 4-Dehydroxytempol [periplasm]

74. 4-Dehydroxytempol diffusion extracellular to periplasm
   4-Dehydroxytempol [extracellular space] <-> 4-Dehydroxytempol [periplasm]

75. 4-OH-midazolam-glucuronide diffusion extracellular to periplasm
   4-OH-midazolam-glucuronide [extracellular space] <-> 4-OH-midazolam-glucuronide [periplasm]

76. Glucuronate transport in via proton symport 4-OH-midazolam-glucuronide, periplasmatic
   4-OH-midazolam-glucuronide [periplasm] + proton [periplasm] -> 4-OH-midazolam-glucuronide [cytosol] + proton [cytosol]

77. beta-glucuronidase reaction product export 4-OH-midazolam, periplasmatic
   4-OH-midazolam [cytosol] -> 4-OH-midazolam [periplasm]

78. 4-OH-midazolam diffusion extracellular to periplasm
   4-OH-midazolam [extracellular space] <-> 4-OH-midazolam [periplasm]

79. 4-Hydroxydiclofenac Glucuronide diffusion extracellular to periplasm
   4-Hydroxydiclofenac Glucuronide [extracellular space] <-> 4-Hydroxydiclofenac Glucuronide [periplasm]

80. Glucuronate transport in via proton symport 4-Hydroxydiclofenac Glucuronide, periplasmatic
   4-Hydroxydiclofenac Glucuronide [periplasm] + proton [periplasm] -> 4-Hydroxydiclofenac Glucuronide [cytosol] + proton [cytosol]

81. beta-glucuronidase reaction product export 4-Hydroxydiclofenac, periplasmatic
   4-Hydroxydiclofenac [cytosol] -> 4-Hydroxydiclofenac [periplasm]

82. 4-Hydroxydiclofenac diffusion extracellular to periplasm
   4-Hydroxydiclofenac [extracellular space] <-> 4-Hydroxydiclofenac [periplasm]

83. 4-Hydroxybenzyl Ketoprofen Glucuronide diffusion extracellular to periplasm
   4-Hydroxybenzyl Ketoprofen Glucuronide [extracellular space] <-> 4-Hydroxybenzyl Ketoprofen Glucuronide [periplasm]

84. Glucuronate transport in via proton symport 4-Hydroxybenzyl Ketoprofen Glucuronide, periplasmatic
   4-Hydroxybenzyl Ketoprofen Glucuronide [periplasm] + proton [periplasm] -> 4-Hydroxybenzyl Ketoprofen Glucuronide [cytosol] + proton [cytosol]

85. beta-glucuronidase reaction product export 4-Hydroxybenzyl Ketoprofen, periplasmatic
   4-Hydroxybenzyl Ketoprofen [cytosol] -> 4-Hydroxybenzyl Ketoprofen [periplasm]

86. 4-Hydroxybenzyl Ketoprofen diffusion extracellular to periplasm
   4-Hydroxybenzyl Ketoprofen [extracellular space] <-> 4-Hydroxybenzyl Ketoprofen [periplasm]

87. 4-Hydroxy Levamisole Glucuronide diffusion extracellular to periplasm
   4-Hydroxy Levamisole Glucuronide [extracellular space] <-> 4-Hydroxy Levamisole Glucuronide [periplasm]

88. Glucuronate transport in via proton symport 4-Hydroxy Levamisole Glucuronide, periplasmatic
   4-Hydroxy Levamisole Glucuronide [periplasm] + proton [periplasm] -> 4-Hydroxy Levamisole Glucuronide [cytosol] + proton [cytosol]

89. beta-glucuronidase reaction product export 4-Hydroxy Levamisole (M1), periplasmatic
   4-Hydroxy Levamisole (M1) [cytosol] -> 4-Hydroxy Levamisole (M1) [periplasm]

90. 4-Hydroxy Levamisole (M1) diffusion extracellular to periplasm
   4-Hydroxy Levamisole (M1) [extracellular space] <-> 4-Hydroxy Levamisole (M1) [periplasm]

91. 4-Hydroxymethamphetamine Glucuronide diffusion extracellular to periplasm
   4-Hydroxymethamphetamine Glucuronide [extracellular space] <-> 4-Hydroxymethamphetamine Glucuronide [periplasm]

92. Glucuronate transport in via proton symport 4-Hydroxymethamphetamine Glucuronide, periplasmatic
   4-Hydroxymethamphetamine Glucuronide [periplasm] + proton [periplasm] -> 4-Hydroxymethamphetamine Glucuronide [cytosol] + proton [cytosol]

93. beta-glucuronidase reaction product export 4-Hydroxymethamphetamine, periplasmatic
   4-Hydroxymethamphetamine [cytosol] -> 4-Hydroxymethamphetamine [periplasm]

94. 4-Hydroxymethamphetamine diffusion extracellular to periplasm
   4-Hydroxymethamphetamine [extracellular space] <-> 4-Hydroxymethamphetamine [periplasm]

95. 4-Hydroxypropranolol Glucuronide diffusion extracellular to periplasm
   4-Hydroxypropranolol Glucuronide [extracellular space] <-> 4-Hydroxypropranolol Glucuronide [periplasm]

96. Glucuronate transport in via proton symport 4-Hydroxypropranolol Glucuronide, periplasmatic
   4-Hydroxypropranolol Glucuronide [periplasm] + proton [periplasm] -> 4-Hydroxypropranolol Glucuronide [cytosol] + proton [cytosol]

97. beta-glucuronidase reaction product export 4-Hydroxypropanolol, periplasmatic
   4-Hydroxypropanolol [cytosol] -> 4-Hydroxypropanolol [periplasm]

98. 4-Hydroxypropanolol diffusion extracellular to periplasm
   4-Hydroxypropanolol [extracellular space] <-> 4-Hydroxypropanolol [periplasm]

99. 4-Hydroxy Triazolam Glucuronide diffusion extracellular to periplasm
   4-Hydroxy Triazolam Glucuronide [extracellular space] <-> 4-Hydroxy Triazolam Glucuronide [periplasm]

100. Glucuronate transport in via proton symport 4-Hydroxy Triazolam Glucuronide, periplasmatic
   4-Hydroxy Triazolam Glucuronide [periplasm] + proton [periplasm] -> 4-Hydroxy Triazolam Glucuronide [cytosol] + proton [cytosol]

101. beta-glucuronidase reaction product export 4-Hydroxytriazolam, periplasmatic
   4-Hydroxytriazolam [cytosol] -> 4-Hydroxytriazolam [periplasm]

102. 4-Hydroxytriazolam diffusion extracellular to periplasm
   4-Hydroxytriazolam [extracellular space] <-> 4-Hydroxytriazolam [periplasm]

103. 4-Hydroxyvoriconazole Glucuronide diffusion extracellular to periplasm
   4-Hydroxyvoriconazole Glucuronide [extracellular space] <-> 4-Hydroxyvoriconazole Glucuronide [periplasm]

104. Glucuronate transport in via proton symport 4-Hydroxyvoriconazole Glucuronide, periplasmatic
   4-Hydroxyvoriconazole Glucuronide [periplasm] + proton [periplasm] -> 4-Hydroxyvoriconazole Glucuronide [cytosol] + proton [cytosol]

105. beta-glucuronidase reaction product export 4-Hydroxyvoriconazole, periplasmatic
   4-Hydroxyvoriconazole [cytosol] -> 4-Hydroxyvoriconazole [periplasm]

106. 4-Hydroxyvoriconazole diffusion extracellular to periplasm
   4-Hydroxyvoriconazole [extracellular space] <-> 4-Hydroxyvoriconazole [periplasm]

107. 5-aminosalicylic acid (Mesalamine) diffusion extracellular to periplasm
   5-Aminosalicylic Acid (Mesalamine) [extracellular space] <-> 5-Aminosalicylic Acid (Mesalamine) [periplasm]

108. 5-aminosalicylic acid permease, periplasmatic
   5-Aminosalicylic Acid (Mesalamine) [periplasm] <-> 5-Aminosalicylic Acid (Mesalamine) [cytosol]

109. 5-Fluorouracil diffusion extracellular to periplasm
   5-Fluorouracil [extracellular space] <-> 5-Fluorouracil [periplasm]

110. 5-Fluorouracil transport via Faciliated Diffusion, periplasmatic
   5-Fluorouracil [periplasm] <-> 5-Fluorouracil [cytosol]

111. 5-Methyltetrahydrofolate diffusion extracellular to periplasm
   5-Methyltetrahydrofolate [extracellular space] <-> 5-Methyltetrahydrofolate [periplasm]

112. 5-hydroxy-fluvastatin-glucuronide diffusion extracellular to periplasm
   5-hydroxy-fluvastatin-glucuronide [extracellular space] <-> 5-hydroxy-fluvastatin-glucuronide [periplasm]

113. Glucuronate transport in via proton symport 5-hydroxy-fluvastatin-glucuronide, periplasmatic
   5-hydroxy-fluvastatin-glucuronide [periplasm] + proton [periplasm] -> 5-hydroxy-fluvastatin-glucuronide [cytosol] + proton [cytosol]

114. beta-glucuronidase reaction product export 5-hydroxy-fluvastatin, periplasmatic
   5-hydroxy-fluvastatin [cytosol] -> 5-hydroxy-fluvastatin [periplasm]

115. 5-hydroxy-fluvastatin diffusion extracellular to periplasm
   5-hydroxy-fluvastatin [extracellular space] <-> 5-hydroxy-fluvastatin [periplasm]

116. 5-Hydroxy-Sulfapyridine-O-Glucuronide diffusion extracellular to periplasm
   5-Hydroxy-Sulfapyridine-O-Glucuronide [extracellular space] <-> 5-Hydroxy-Sulfapyridine-O-Glucuronide [periplasm]

117. Glucuronate transport in via proton symport 5-Hydroxy-Sulfapyridine-O-Glucuronide, periplasmatic
   5-Hydroxy-Sulfapyridine-O-Glucuronide [periplasm] + proton [periplasm] -> 5-Hydroxy-Sulfapyridine-O-Glucuronide [cytosol] + proton [cytosol]

118. beta-glucuronidase reaction product export 5-Hydroxy-Sulfapyridine, periplasmatic
   5-Hydroxy-Sulfapyridine [cytosol] -> 5-Hydroxy-Sulfapyridine [periplasm]

119. 5-Hydroxy-Sulfapyridine diffusion extracellular to periplasm
   5-Hydroxy-Sulfapyridine [extracellular space] <-> 5-Hydroxy-Sulfapyridine [periplasm]

120. 6-beta-OH-gliclazide-glucuronide diffusion extracellular to periplasm
   6-beta-OH-gliclazide-glucuronide [extracellular space] <-> 6-beta-OH-gliclazide-glucuronide [periplasm]

121. Glucuronate transport in via proton symport 6-beta-OH-gliclazide-glucuronide, periplasmatic
   6-beta-OH-gliclazide-glucuronide [periplasm] + proton [periplasm] -> 6-beta-OH-gliclazide-glucuronide [cytosol] + proton [cytosol]

122. beta-glucuronidase reaction product export 6-beta-OH-gliclazide, periplasmatic
   6-beta-OH-gliclazide [cytosol] -> 6-beta-OH-gliclazide [periplasm]

123. 6-beta-OH-gliclazide diffusion extracellular to periplasm
   6-beta-OH-gliclazide [extracellular space] <-> 6-beta-OH-gliclazide [periplasm]

124. 6-hydroxy-fluvastatin-glucuronide diffusion extracellular to periplasm
   6-hydroxy-fluvastatin-glucuronide [extracellular space] <-> 6-hydroxy-fluvastatin-glucuronide [periplasm]

125. Glucuronate transport in via proton symport 6-hydroxy-fluvastatin-glucuronide, periplasmatic
   6-hydroxy-fluvastatin-glucuronide [periplasm] + proton [periplasm] -> 6-hydroxy-fluvastatin-glucuronide [cytosol] + proton [cytosol]

126. beta-glucuronidase reaction product export 6-hydroxy-fluvastatin, periplasmatic
   6-hydroxy-fluvastatin [cytosol] -> 6-hydroxy-fluvastatin [periplasm]

127. 6-hydroxy-fluvastatin diffusion extracellular to periplasm
   6-hydroxy-fluvastatin [extracellular space] <-> 6-hydroxy-fluvastatin [periplasm]

128. 7-Aminoclonazepam diffusion extracellular to periplasm
   7-Aminoclonazepam [extracellular space] <-> 7-Aminoclonazepam [periplasm]

129. 7-beta-OH-gliclazide-glucuronide diffusion extracellular to periplasm
   7-beta-OH-gliclazide-glucuronide [extracellular space] <-> 7-beta-OH-gliclazide-glucuronide [periplasm]

130. Glucuronate transport in via proton symport (in),7-beta-OH-gliclazide-glucuronide, periplasmatic
   7-beta-OH-gliclazide-glucuronide [periplasm] + proton [periplasm] -> 7-beta-OH-gliclazide-glucuronide [cytosol] + proton [cytosol]

131. beta-glucuronidase reaction product export,7-beta-OH-gliclazide, periplasmatic
   7-beta-OH-gliclazide [cytosol] -> 7-beta-OH-gliclazide [periplasm]

132. 7-beta-OH-gliclazide diffusion extracellular to periplasm
   7-beta-OH-gliclazide [extracellular space] <-> 7-beta-OH-gliclazide [periplasm]

133. 7-Dehydrochenodeoxycholate diffusion extracellular to periplasm
   7-Dehydrochenodeoxycholate [extracellular space] <-> 7-Dehydrochenodeoxycholate [periplasm]

134. 3alpha,12alpha-Dihydroxy-7-oxo-5beta-cholanate diffusion extracellular to periplasm
   3alpha,12alpha-Dihydroxy-7-oxo-5beta-cholanate [extracellular space] <-> 3alpha,12alpha-Dihydroxy-7-oxo-5beta-cholanate [periplasm]

135. Bile acid transport, 7-Dehydrocholate, periplasmatic
   3alpha,12alpha-Dihydroxy-7-oxo-5beta-cholanate [periplasm] + proton [periplasm] <-> 3alpha,12alpha-Dihydroxy-7-oxo-5beta-cholanate [cytosol] + proton [cytosol]

136. 7-hydroxy-Efavirenz Glucuronide diffusion extracellular to periplasm
   7-hydroxy-Efavirenz Glucuronide [extracellular space] <-> 7-hydroxy-Efavirenz Glucuronide [periplasm]

137. Glucuronate transport in via proton symport 7-hydroxy-Efavirenz Glucuronide, periplasmatic
   7-hydroxy-Efavirenz Glucuronide [periplasm] + proton [periplasm] -> 7-hydroxy-Efavirenz Glucuronide [cytosol] + proton [cytosol]

138. beta-glucuronidase reaction product export 7-hydroxy-Efavirenz, periplasmatic
   7-hydroxy-Efavirenz [cytosol] -> 7-hydroxy-Efavirenz [periplasm]

139. 7-hydroxy-Efavirenz diffusion extracellular to periplasm
   7-hydroxy-Efavirenz [extracellular space] <-> 7-hydroxy-Efavirenz [periplasm]

140. 8,14-Dihydroxyefavirenz Glucuronide diffusion extracellular to periplasm
   8,14-Dihydroxyefavirenz Glucuronide [extracellular space] <-> 8,14-Dihydroxyefavirenz Glucuronide [periplasm]

141. Glucuronate transport in via proton symport 8 14-Dihydroxyefavirenz Glucuronide, periplasmatic
   8,14-Dihydroxyefavirenz Glucuronide [periplasm] + proton [periplasm] -> 8,14-Dihydroxyefavirenz Glucuronide [cytosol] + proton [cytosol]

142. beta-glucuronidase reaction product export 8 14-Dihydroxyefavirenz, periplasmatic
   8,14-Dihydroxyefavirenz [cytosol] -> 8,14-Dihydroxyefavirenz [periplasm]

143. 8,14-Dihydroxyefavirenz diffusion extracellular to periplasm
   8,14-Dihydroxyefavirenz [extracellular space] <-> 8,14-Dihydroxyefavirenz [periplasm]

144. 8-hydroxy-Efavirenz Glucuronide diffusion extracellular to periplasm
   8-hydroxy-Efavirenz Glucuronide [extracellular space] <-> 8-hydroxy-Efavirenz Glucuronide [periplasm]

145. Glucuronate transport in via proton symport 8-hydroxy-Efavirenz Glucuronide, periplasmatic
   8-hydroxy-Efavirenz Glucuronide [periplasm] + proton [periplasm] -> 8-hydroxy-Efavirenz Glucuronide [cytosol] + proton [cytosol]

146. beta-glucuronidase reaction product export 8-hydroxy-Efavirenz, periplasmatic
   8-hydroxy-Efavirenz [cytosol] -> 8-hydroxy-Efavirenz [periplasm]

147. 8-hydroxy-Efavirenz diffusion extracellular to periplasm
   8-hydroxy-Efavirenz [extracellular space] <-> 8-hydroxy-Efavirenz [periplasm]

148. N-Acetyl-5-Aminosalicylic Acid permease, periplasmatic
   N-Acetyl-5-Aminosalicylic Acid [cytosol] <-> N-Acetyl-5-Aminosalicylic Acid [periplasm]

149. N-Acetyl-5-Aminosalicylic Acid diffusion extracellular to periplasm
   N-Acetyl-5-Aminosalicylic Acid [extracellular space] <-> N-Acetyl-5-Aminosalicylic Acid [periplasm]

150. acetaldehyde diffusion extracellular to periplasm
   Acetaldehyde [extracellular space] <-> Acetaldehyde [periplasm]

151. Acetaldehyde Reversible Transport, periplasmatic
   Acetaldehyde [periplasm] <-> Acetaldehyde [cytosol]

152. N-acetyl-D-glucosamine diffusion extracellular to periplasm
   N-acetyl-D-glucosamine [extracellular space] <-> N-acetyl-D-glucosamine [periplasm]

153. N-Acetyl-D-glucosamine transport via PEP:Pyr PTS, periplasmatic
   N-acetyl-D-glucosamine [periplasm] + Phosphoenolpyruvate [cytosol] -> N-acetyl-D-glucosamine 6-phosphate(2-) [cytosol] + Pyruvate [cytosol]

154. N-Acetylisoniazid permease, periplasmatic
   N-Acetylisoniazid [cytosol] <-> N-Acetylisoniazid [periplasm]

155. N-Acetylisoniazid diffusion extracellular to periplasm
   N-Acetylisoniazid [extracellular space] <-> N-Acetylisoniazid [periplasm]

156. Acetaminophen glucuronide diffusion extracellular to periplasm
   Acetaminophen glucuronide [extracellular space] <-> Acetaminophen glucuronide [periplasm]

157. Glucuronate transport in via proton symport Acetaminophen glucuronide, periplasmatic
   Acetaminophen glucuronide [periplasm] + proton [periplasm] -> Acetaminophen glucuronide [cytosol] + proton [cytosol]

158. Acetaminophen Glucuronide diffusion extracellular to periplasm
   Acetaminophen Glucuronide [extracellular space] <-> Acetaminophen Glucuronide [periplasm]

159. Glucuronate transport in via proton symport Acetaminophen Glucuronide, periplasmatic
   Acetaminophen Glucuronide [periplasm] + proton [periplasm] -> Acetaminophen Glucuronide [cytosol] + proton [cytosol]

160. beta-glucuronidase reaction product export Acetaminophen, periplasmatic
   acetaminophen/ paracetamol [cytosol] -> acetaminophen/ paracetamol [periplasm]

161. acetaminophen/ paracetamol diffusion extracellular to periplasm
   acetaminophen/ paracetamol [extracellular space] <-> acetaminophen/ paracetamol [periplasm]

162. Acetyl 4-Aminobenzoylglycine Glucuronide diffusion extracellular to periplasm
   Acetyl 4-Aminobenzoylglycine Glucuronide [extracellular space] <-> Acetyl 4-Aminobenzoylglycine Glucuronide [periplasm]

163. Glucuronate transport in via proton symport Acetyl 4-Aminobenzoylglycine Glucuronide, periplasmatic
   Acetyl 4-Aminobenzoylglycine Glucuronide [periplasm] + proton [periplasm] -> Acetyl 4-Aminobenzoylglycine Glucuronide [cytosol] + proton [cytosol]

164. beta-glucuronidase reaction product export Acetyl 4-Aminobenzoylglycine, periplasmatic
   Acetyl 4-Aminobenzoylglycine [cytosol] -> Acetyl 4-Aminobenzoylglycine [periplasm]

165. Acetyl 4-Aminobenzoylglycine diffusion extracellular to periplasm
   Acetyl 4-Aminobenzoylglycine [extracellular space] <-> Acetyl 4-Aminobenzoylglycine [periplasm]

166. acetate diffusion extracellular to periplasm
   Acetate [extracellular space] <-> Acetate [periplasm]

167. acetate transporter, periplasmatic
   Acetate [periplasm] <-> Acetate [cytosol]

168. Adenosine diffusion extracellular to periplasm
   Adenosine [extracellular space] <-> Adenosine [periplasm]

169. Adenosine Transport Cnt3, periplasmatic
   Adenosine [periplasm] + proton [periplasm] <-> Adenosine [cytosol] + proton [cytosol]

170. Adenosylcobalamin diffusion extracellular to periplasm
   Adenosylcobalamin [extracellular space] <-> Adenosylcobalamin [periplasm]

171. Adenosylcobalamin transport via ABC system, periplasmatic
   Adenosylcobalamin [periplasm] + ATP [cytosol] + Water [cytosol] -> Adenosylcobalamin [cytosol] + ADP [cytosol] + proton [cytosol] + hydrogenphosphate [cytosol]

172. Release of B12 by SIMPle Diffusion, periplasmatic
   Adenosylcobalamin [cytosol] -> Adenosylcobalamin [periplasm]

173. 2-Oxoglutarate diffusion extracellular to periplasm
   2-Oxoglutarate [extracellular space] <-> 2-Oxoglutarate [periplasm]

174. 2-oxoglutarate reversible transport via symport, periplasmatic
   2-Oxoglutarate [periplasm] + proton [periplasm] <-> 2-Oxoglutarate [cytosol] + proton [cytosol]

175. L-alanyl-L-aspartate diffusion extracellular to periplasm
   L-alanyl-L-aspartate [extracellular space] <-> L-alanyl-L-aspartate [periplasm]

176. L-alanyl-L-aspartate transport via ABC system, periplasmatic
   L-alanyl-L-aspartate [periplasm] + ATP [cytosol] + Water [cytosol] -> ADP [cytosol] + L-alanyl-L-aspartate [cytosol] + proton [cytosol] + hydrogenphosphate [cytosol]

177. L-alanyl-L-glutamine diffusion extracellular to periplasm
   L-alanyl-L-glutamine [extracellular space] <-> L-alanyl-L-glutamine [periplasm]

178. L-alanyl-L-glutamine transport via ABC system, periplasmatic
   L-alanyl-L-glutamine [periplasm] + ATP [cytosol] + Water [cytosol] -> ADP [cytosol] + L-alanyl-L-glutamine [cytosol] + proton [cytosol] + hydrogenphosphate [cytosol]

179. L-alanyl-L-glutamate diffusion extracellular to periplasm
   L-alanyl-L-glutamate [extracellular space] <-> L-alanyl-L-glutamate [periplasm]

180. L-alanyl-L-glutamate transport via ABC system, periplasmatic
   L-alanyl-L-glutamate [periplasm] + ATP [cytosol] + Water [cytosol] -> ADP [cytosol] + L-alanyl-L-glutamate [cytosol] + proton [cytosol] + hydrogenphosphate [cytosol]

181. L-alanylglycine diffusion extracellular to periplasm
   L-alanylglycine [extracellular space] <-> L-alanylglycine [periplasm]

182. L-alanylglycine transport via ABC system, periplasmatic
   L-alanylglycine [periplasm] + ATP [cytosol] + Water [cytosol] -> ADP [cytosol] + L-alanylglycine [cytosol] + proton [cytosol] + hydrogenphosphate [cytosol]

183. L-alanyl-L-histidine diffusion extracellular to periplasm
   L-alanyl-L-histidine [extracellular space] <-> L-alanyl-L-histidine [periplasm]

184. L-alanyl-L-histidine transport via ABC system, periplasmatic
   L-alanyl-L-histidine [periplasm] + ATP [cytosol] + Water [cytosol] -> ADP [cytosol] + L-alanyl-L-histidine [cytosol] + proton [cytosol] + hydrogenphosphate [cytosol]

185. L-alanyl-L-leucine diffusion extracellular to periplasm
   L-alanyl-L-leucine [extracellular space] <-> L-alanyl-L-leucine [periplasm]

186. L-alanyl-L-leucine transport via ABC system, periplasmatic
   L-alanyl-L-leucine [periplasm] + ATP [cytosol] + Water [cytosol] -> ADP [cytosol] + L-alanyl-L-leucine [cytosol] + proton [cytosol] + hydrogenphosphate [cytosol]

187. L-alanyl-L-threonine diffusion extracellular to periplasm
   L-alanyl-L-threonine [extracellular space] <-> L-alanyl-L-threonine [periplasm]

188. L-alanyl-L-threonine transport via ABC system, periplasmatic
   L-alanyl-L-threonine [periplasm] + ATP [cytosol] + Water [cytosol] -> ADP [cytosol] + L-alanyl-L-threonine [cytosol] + proton [cytosol] + hydrogenphosphate [cytosol]

189. D-alanine diffusion extracellular to periplasm
   D-alanine [extracellular space] <-> D-alanine [periplasm]

190. D-Alanine Transport via Proton Symport, periplasmatic
   D-alanine [periplasm] + proton [periplasm] <-> D-alanine [cytosol] + proton [cytosol]

191. L-alanine diffusion extracellular to periplasm
   L-alanine [extracellular space] <-> L-alanine [periplasm]

192. Transport of Alanine via Pat4, periplasmatic
   L-alanine [periplasm] <-> L-alanine [cytosol]

193. L-alanine transport in via proton symport, periplasmatic
   L-alanine [periplasm] + proton [periplasm] -> L-alanine [cytosol] + proton [cytosol]

194. Allantoin diffusion extracellular to periplasm
   Allantoin [extracellular space] <-> Allantoin [periplasm]

195. Allatoin transport in via proton symport, periplasmatic
   Allantoin [periplasm] + proton [periplasm] <-> Allantoin [cytosol] + proton [cytosol]

196. 4-Hydroxyalprazolam Glucuronide diffusion extracellular to periplasm
   4-Hydroxyalprazolam Glucuronide [extracellular space] <-> 4-Hydroxyalprazolam Glucuronide [periplasm]

197. Glucuronate transport in via proton symport 4-Hydroxyalprazolam Glucuronide, periplasmatic
   4-Hydroxyalprazolam Glucuronide [periplasm] + proton [periplasm] -> 4-Hydroxyalprazolam Glucuronide [cytosol] + proton [cytosol]

198. beta-glucuronidase reaction product export 4-Hydroxyalprazolam, periplasmatic
   4-Hydroxyalprazolam [cytosol] -> 4-Hydroxyalprazolam [periplasm]

199. 4-Hydroxyalprazolam diffusion extracellular to periplasm
   4-Hydroxyalprazolam [extracellular space] <-> 4-Hydroxyalprazolam [periplasm]

200. Alpha-Hydroxyalprazolam Glucuronide diffusion extracellular to periplasm
   Alpha-Hydroxyalprazolam Glucuronide [extracellular space] <-> Alpha-Hydroxyalprazolam Glucuronide [periplasm]

201. Glucuronate transport in via proton symport Alpha-Hydroxyalprazolam Glucuronide, periplasmatic
   Alpha-Hydroxyalprazolam Glucuronide [periplasm] + proton [periplasm] -> Alpha-Hydroxyalprazolam Glucuronide [cytosol] + proton [cytosol]

202. beta-glucuronidase reaction product export Alpha-Hydroxyalprazolam, periplasmatic
   Alpha-Hydroxyalprazolam [cytosol] -> Alpha-Hydroxyalprazolam [periplasm]

203. Alpha-Hydroxyalprazolam diffusion extracellular to periplasm
   Alpha-Hydroxyalprazolam [extracellular space] <-> Alpha-Hydroxyalprazolam [periplasm]

204. Desmethylalfentanil Glucuronide (AM14 Glucuronide) diffusion extracellular to periplasm
   Desmethylalfentanil Glucuronide (AM14 Glucuronide) [extracellular space] <-> Desmethylalfentanil Glucuronide (AM14 Glucuronide) [periplasm]

205. Glucuronate transport in via proton symport Desmethylalfentanil Glucuronide (AM14 Glucuronide), periplasmatic
   Desmethylalfentanil Glucuronide (AM14 Glucuronide) [periplasm] + proton [periplasm] -> Desmethylalfentanil Glucuronide (AM14 Glucuronide) [cytosol] + proton [cytosol]

206. beta-glucuronidase reaction product export Desmethylalfentanil (AM14), periplasmatic
   Desmethylalfentanil (AM14) [cytosol] -> Desmethylalfentanil (AM14) [periplasm]

207. Desmethylalfentanil (AM14) diffusion extracellular to periplasm
   Desmethylalfentanil (AM14) [extracellular space] <-> Desmethylalfentanil (AM14) [periplasm]

208. beta-glucuronidase reaction product export AM1c (cyclosporine), periplasmatic
   AM1c (cyclosporine) [cytosol] -> AM1c (cyclosporine) [periplasm]

209. AM1c (cyclosporine) diffusion extracellular to periplasm
   AM1c (cyclosporine) [extracellular space] <-> AM1c (cyclosporine) [periplasm]

210. AM1c-glucuronide (cyclosporine) diffusion extracellular to periplasm
   AM1c-glucuronide (cyclosporine) [extracellular space] <-> AM1c-glucuronide (cyclosporine) [periplasm]

211. Glucuronate transport in via proton symport AM1c-glucuronide (cyclosporine), periplasmatic
   AM1c-glucuronide (cyclosporine) [periplasm] + proton [periplasm] -> AM1c-glucuronide (cyclosporine) [cytosol] + proton [cytosol]

212. N-(4-Hydroxyphenyl)Propanamide Glucuronide (AM5 Glucuronide) diffusion extracellular to periplasm
   N-(4-Hydroxyphenyl)Propanamide Glucuronide (AM5 Glucuronide) [extracellular space] <-> N-(4-Hydroxyphenyl)Propanamide Glucuronide (AM5 Glucuronide) [periplasm]

Subsystem: Transport, periplasmatic